Redox Metabolism in an organism or community that the file does not name
Subsystem of F3M07 (sirno/niche_expansion_data), a genome-scale metabolic model of an organism or community that the file does not name. It holds 3 reactions and 3 genes.
The model file names no subsystems; reactions are grouped by the subsystem or pathway that their identifiers have in BiGG, VMH, KEGG or MetaCyc, so a group may be only a fragment of its pathway.

- Nitric oxide + Superoxide anion -> Nitrate in the cytosol. NO, no gene assigned.
- Hydrogen peroxide + Methanol -> Formaldehyde + 2 H2O in the cytosol. Peroxidase (multiple substrates) (EC 1.11.1.7), encoded by SEED_fig_6666666_304739_peg_2959.
- Formaldehyde + H2O + Nicotinamide adenine dinucleotide -> Formate + 2 H+ + Nicotinamide adenine dinucleotide - reduced in the cytosol. Aldehyde dehydrogenase  formaldehyde  NAD (EC 1.2.1.46), encoded by SEED_fig_6666666_304739_peg_1706 or SEED_fig_6666666_304739_peg_2396.